C_saccharolyticum (cdanielmachado/carveme_paper): Tyrosine, Tryptophan, and Phenylalanine Metabolism
Organism: an organism or community that the file does not name
23 reactions and 25 genes.
The model file names no subsystems; reactions are grouped by the subsystem or pathway that their identifiers have in BiGG, VMH, KEGG or MetaCyc, so a group may be only a fragment of its pathway.

reaction | equation | compartment | EC | gene rule | PMID
3-deoxy-D-arabino-heptulosonate 7-phosphate synthetase | D-Erythrose 4-phosphate + H2O + Phosphoenolpyruvate -> 2-Dehydro-3-deoxy-D-arabino-heptonate 7-phosphate + Phosphate | cytosol | 2.5.1.54 | ADL04260_1 or ADL05898_1 | -
3-dehydroquinate synthase | 2-Dehydro-3-deoxy-D-arabino-heptonate 7-phosphate -> 3-Dehydroquinate + Phosphate | cytosol | 4.2.3.4 | ADL04610_1 | -
3-dehydroquinate dehydratase, irreversible | 3-Dehydroquinate -> 3-Dehydroshikimate + H2O | cytosol | 4.2.1.10 | ADL04905_1 | -
Shikimate dehydrogenase | 3-Dehydroshikimate + H+ + Nicotinamide adenine dinucleotide phosphate - reduced <-> Nicotinamide adenine dinucleotide phosphate + Shikimate | cytosol | 1.1.1.282 | ADL05166_1 | -
Shikimate kinase | ATP + Shikimate -> ADP + H+ + Shikimate 5-phosphate | cytosol | 2.7.1.71 | ADL02730_1 or ADL05152_1 | -
3-phosphoshikimate 1-carboxyvinyltransferase | Phosphoenolpyruvate + Shikimate 5-phosphate <-> 5-O-(1-Carboxyvinyl)-3-phosphoshikimate + Phosphate | cytosol | 2.5.1.19 | ADL04258_1 | -
Chorismate synthase | 5-O-(1-Carboxyvinyl)-3-phosphoshikimate -> Chorismate + Phosphate | cytosol | 4.2.3.5 | ADL06407_1 | -
Anthranilate synthase | Chorismate + L-Glutamine -> Anthranilate + L-Glutamate + H+ + Pyruvate | cytosol | 4.1.3.27 | ADL02950_1 or ADL06144_1 or (ADL06143_1 and ADL06144_1) | -
Anthranilate phosphoribosyltransferase | Anthranilate + 5-Phospho-alpha-D-ribose 1-diphosphate -> Diphosphate + N-(5-Phospho-D-ribosyl)anthranilate | cytosol | 2.4.2.18 | ADL06144_1 or ADL06145_1 | -
Phosphoribosylanthranilate isomerase (irreversible) | N-(5-Phospho-D-ribosyl)anthranilate -> 1-(2-Carboxyphenylamino)-1-deoxy-D-ribulose 5-phosphate | cytosol | 5.3.1.24 | ADL06147_1 | -
Indole-3-glycerol-phosphate synthase | 1-(2-Carboxyphenylamino)-1-deoxy-D-ribulose 5-phosphate + H+ -> C'-(3-Indolyl)-glycerol 3-phosphate + CO2 + H2O | cytosol | 4.1.1.48 | ADL06146_1 | -
Tryptophan synthase (indoleglycerol phosphate) | C'-(3-Indolyl)-glycerol 3-phosphate + L-Serine -> Glyceraldehyde 3-phosphate + H2O + L-Tryptophan | cytosol | 4.2.1.20 | ADL06148_1 and ADL06149_1 | -
Tryptophanase (L-tryptophan) | H2O + L-Tryptophan <-> Indole + Ammonium + Pyruvate | cytosol | 4.1.99.1 | ADL06332_1 | -
Tryptophan synthase (indole) | Indole + L-Serine -> H2O + L-Tryptophan | cytosol | 4.2.1.20 | ADL06148_1 | -
Tryptophan synthase (indoleglycerol phosphate) | C'-(3-Indolyl)-glycerol 3-phosphate -> Glyceraldehyde 3-phosphate + Indole | cytosol | 4.2.1.20 | ADL06149_1 | -
Phenylalanine transaminase | 2-Oxoglutarate + L-Phenylalanine <-> L-Glutamate + Phenylpyruvate | cytosol | 2.6.1.9 | ADL02991_1 or ADL03864_1 or ADL04627_1 or ADL05902_1 | -
Tyrosine transaminase | 2-Oxoglutarate + L-Tyrosine <-> 3-(4-Hydroxyphenyl)pyruvate + L-Glutamate | cytosol | 2.6.1.1, 2.6.1.5, 2.6.1.57 | ADL02991_1 or ADL03864_1 or ADL04627_1 or ADL05902_1 | -
Indolepyruvate ferredoxin oxidoreductase (hydroxyphenylpyvurate) | 3-(4-Hydroxyphenyl)pyruvate + Coenzyme A + Ferredoxin (oxidized form 4:2) <-> CO2 + H+ + 4 Hydroxyphenylacetyl CoA C29H42N7O18P3S + Ferredoxin (reduced form 4:2) | cytosol | - | - | -
Chorismate mutase | Chorismate -> Prephenate | cytosol | 5.4.99.5 | ADL03086_1 or ADL03244_1 or ADL04260_1 | -
Prephenate dehydrogenase | Nicotinamide adenine dinucleotide + Prephenate -> 3-(4-Hydroxyphenyl)pyruvate + CO2 + Nicotinamide adenine dinucleotide - reduced | cytosol | 1.3.1.12 | ADL04259_1 | -
Prephenate dehydratase | H+ + Prephenate -> CO2 + H2O + Phenylpyruvate | cytosol | 4.2.1.91 | ADL03086_1 | -
Quinate dehydrogenase | Nicotinamide adenine dinucleotide + Quinate <-> 3-Dehydroquinate + 2 H+ + Nicotinamide adenine dinucleotide - reduced | cytosol | 1.1.1.282 | ADL05166_1 | -
Indole 3 pyruvate decarboxylase | H+ + Indolepyruvate <-> CO2 + Indole 3 acetaldehyde | cytosol | 4.1.1.74 | - | -